# Metabolic pathways - Kosakonia sacchari (part 8 of 9)
KEGG pathway ksa01100
Organism: Kosakonia sacchari (Prokaryotes > Bacteria > Enterobacteria > Kosakonia)
Projected from a reference pathway through KEGG orthologs, so not all of it need apply to this organism.

[Further reactions]
* L-Xylulose <=> L-Xylulose 1-phosphate. ATP + L-Xylulose <=> ADP + L-Xylulose 1-phosphate (R01902, EC 2.7.1.5). Catalysed by rhamnulokinase: C813_15000.
* L-Xylulose 1-phosphate <=> Glycolaldehyde. L-Xylulose 1-phosphate <=> Glycerone phosphate + Glycolaldehyde (R01785, EC 4.1.2.19). Catalysed by rhamnulose-1-phosphate aldolase: C813_15010.
* L-Arabinose <=> L-Ribulose (R01761, EC 5.3.1.4). Catalysed by L-arabinose isomerase: C813_11435.
* O-Succinyl-L-homoserine <=> 2-Oxobutanoate. O-Succinyl-L-homoserine + H2O <=> 2-Oxobutanoate + Succinate + Ammonia (R00999, EC 2.5.1.48). Catalysed by cystathionine gamma-synthase: C813_14830.
* O-Succinyl-L-homoserine <=> L-Homocysteine. O-Succinyl-L-homoserine + Hydrogen sulfide <=> L-Homocysteine + Succinate (R01288, EC 2.5.1.48). Catalysed by cystathionine gamma-synthase: C813_14830.
* Indolepyruvate <=> Indole-3-acetaldehyde. Indolepyruvate <=> Indole-3-acetaldehyde + CO2 (R01974, EC 4.1.1.74). Catalysed by indolepyruvate decarboxylase: C813_22760.
* Indole-3-acetaldehyde <=> Indole-3-acetate. Indole-3-acetaldehyde + NAD+ + H2O <=> Indole-3-acetate + NADH + H+ (R02678, EC 1.2.1.3). Catalysed by aldehyde dehydrogenase (NAD+): C813_03930.
* 3-Hydroxyanthranilate <=> Cinnavalininate. 2 3-Hydroxyanthranilate + 4 Oxygen <=> Cinnavalininate + 2 Superoxide + 2 Hydrogen peroxide + 2 H+ (R02670, EC 1.11.1.21, 1.11.1.6). Catalysed by catalase: C813_03010, C813_24705; catalase-peroxidase: C813_01770.
* Nicotinate D-ribonucleotide <=> Nicotinate. Nicotinate D-ribonucleotide + Diphosphate + ADP + Orthophosphate <=> Nicotinate + 5-Phospho-alpha-D-ribose 1-diphosphate + ATP + H2O + H+ (R01724, EC 6.3.4.21). Catalysed by nicotinate phosphoribosyltransferase: C813_06720.
* Nicotinate <=> Nicotinamide. Nicotinamide + H2O <=> Nicotinate + Ammonia (R01268, EC 3.5.1.19). Catalysed by nicotinamidase/pyrazinamidase: C813_05110.
* Nicotinate D-ribonucleotide <=> Deamino-NAD+. Deamino-NAD+ + H2O <=> AMP + Nicotinate D-ribonucleotide (R03004, EC 3.6.1.22, 3.6.1.9). Catalysed by NAD+ diphosphatase: nudC (C813_14095); nucleoside triphosphate diphosphatase: C813_10560.
* Nicotinate D-ribonucleotide <=> Nicotinate D-ribonucleoside. Nicotinate D-ribonucleotide + H2O <=> Nicotinate D-ribonucleoside + Orthophosphate (R03346, EC 3.1.3.5). Catalysed by 5'-nucleotidase: C813_08305; 5'/3'-nucleotidase: C813_20160; 5'-nucleotidase / UDP-sugar diphosphatase: ushA.
* Nicotinate D-ribonucleoside <=> Nicotinate. Nicotinate D-ribonucleoside + Orthophosphate <=> Nicotinate + alpha-D-Ribose 1-phosphate + H+ (R02295, EC 2.4.2.1). Catalysed by purine-nucleoside phosphorylase: C813_11740.
* NAD+ <=> NADP+. ATP + NAD+ <=> ADP + NADP+ (R00104, EC 2.7.1.23). Catalysed by NAD+ kinase: C813_21445.
* NAD+ <=> NADP+. NADPH + NAD+ <=> NADP+ + NADH (R00112, EC 1.6.1.1). Catalysed by NAD(P) transhydrogenase: C813_14760.
* NAD+ <=> Nicotinamide. NAD+ + Histone N6-acetyl-L-lysine + H2O <=> Nicotinamide + Histone-L-lysine + O-Acetyl-ADP-ribose + H+ (R10633, EC 2.3.1.286). Catalysed by NAD-dependent protein deacetylase/lipoamidase: C813_05440.
* NAD+ <=> Nicotinamide. NAD+ + Protein N6-acetyl-L-lysine + H2O <=> Nicotinamide + Protein lysine + O-Acetyl-ADP-ribose + H+ (R10634, EC 2.3.1.286). Catalysed by NAD-dependent protein deacetylase/lipoamidase: C813_05440.
* NAD+ <=> NADP+. NADPH + NAD+ + H+ <=> NADP+ + NADH + H+ (R13176, EC 7.1.1.1). Catalysed by proton-translocating NAD(P)+ transhydrogenase subunit alpha: C813_04425; proton-translocating NAD(P)+ transhydrogenase subunit beta: C813_04420.
* dGDP <=> dGTP. dGTP + Pyruvate <=> dGDP + Phosphoenolpyruvate (R01858, EC 2.7.1.40). Catalysed by pyruvate kinase: C813_01040, C813_04745.
* dGDP <=> dGMP. ATP + dGMP <=> ADP + dGDP (R02090, EC 2.7.4.8). Catalysed by guanylate kinase: C813_16005.
* dCDP <=> dCMP. ATP + dCMP <=> ADP + dCDP (R01665, EC 2.7.4.25). Catalysed by CMP/dCMP kinase: C813_24920.
* (Alginate)n <=> Oligouronide with 4-deoxy-alpha-L-erythro-hex-4-enopyranuronosyl group (R03706, EC 4.2.2.3). Catalysed by poly(beta-D-mannuronate) lyase: C813_03495.
* 2-(alpha-D-Mannosyl)-3-phosphoglycerate <=> 2-O-(alpha-D-Mannosyl)-D-glycerate. 2-(alpha-D-Mannosyl)-3-phosphoglycerate + H2O <=> 2-O-(alpha-D-Mannosyl)-D-glycerate + Orthophosphate (R05790, EC 3.1.3.70). Catalysed by mannosyl-3-phosphoglycerate phosphatase: C813_00475.
* L-Alanine <=> D-Alanine (R00401, EC 5.1.1.1). Catalysed by alanine racemase: C813_01380, C813_13780.
* Formate <=> CO2. Formate + NAD+ <=> H+ + CO2 + NADH (R00519, EC 1.17.1.9). Catalysed by formate dehydrogenase major subunit: C813_15135, C813_24300, C813_25625; formate dehydrogenase iron-sulfur subunit: C813_15145; formate dehydrogenase subunit gamma: C813_15150.
* L-Citrulline <=> L-Arginine. L-Arginine + H2O <=> L-Citrulline + Ammonia (R00552, EC 3.5.3.6). Catalysed by arginine deiminase: C813_12455.
* L-Arginine <=> D-Arginine (R00567, EC 5.1.1.10). Catalysed by amino-acid racemase: C813_19910.
* Indole <=> L-Tryptophan. L-Serine + Indole <=> L-Tryptophan + H2O (R00674, EC 4.2.1.20). Catalysed by tryptophan synthase beta chain: C813_02400.
* Pyridoxal phosphate <=> Pyridoxamine phosphate. Pyridoxamine phosphate + H2O + Oxygen <=> Pyridoxal phosphate + Ammonia + Hydrogen peroxide (R00277, EC 1.4.3.5). Catalysed by pyridoxamine 5'-phosphate oxidase: C813_04575.
* Pyridoxamine phosphate <=> Pyridoxamine. ATP + Pyridoxamine <=> ADP + Pyridoxamine phosphate (R02493, EC 2.7.1.35). Catalysed by pyridoxine kinase: C813_04565, pdxK.
* D-Gluconic acid <=> D-Glucono-1,5-lactone. D-Glucono-1,5-lactone + H2O <=> D-Gluconic acid (R01519, EC 3.1.1.17). Catalysed by gluconolactonase: C813_16035.
* D-Glucono-1,5-lactone <=> D-Glucose. D-Glucose + Ubiquinone <=> D-Glucono-1,5-lactone + Ubiquinol (R06620, EC 1.1.5.2). Catalysed by quinoprotein glucose dehydrogenase: C813_11125.
* D-Gluconic acid <=> 6-Phospho-D-gluconate. ATP + D-Gluconic acid <=> ADP + 6-Phospho-D-gluconate (R01737, EC 2.7.1.12). Catalysed by gluconokinase: gntK (C813_17050).
* 2-Dehydro-3-deoxy-D-gluconate <=> (4S)-4,6-Dihydroxy-2,5-dioxohexanoate. 2-Dehydro-3-deoxy-D-gluconate + NAD+ <=> (4S)-4,6-Dihydroxy-2,5-dioxohexanoate + NADH + H+ (R01542, EC 1.1.1.127). Catalysed by 2-dehydro-3-deoxy-D-gluconate 5-dehydrogenase: C813_04975, C813_19870.
* Thiamine <=> Thiamin monophosphate. ATP + Thiamine <=> ADP + Thiamin monophosphate (R02134, EC 2.7.1.89). Catalysed by thiamine kinase: C813_05520.
* Thymine <=> Thymidine. Thymidine + Orthophosphate <=> Thymine + 2-Deoxy-D-ribose 1-phosphate (R01570, EC 2.4.2.2, 2.4.2.4). Catalysed by thymidine phosphorylase: C813_11750; purine/pyrimidine-nucleoside phosphorylase: C813_10140.
* Thymidine <=> dTMP. ATP + Thymidine <=> ADP + dTMP (R01567, EC 2.7.1.21). Catalysed by thymidine kinase: C813_02290.
* dTTP <=> dTMP. dTTP + H2O <=> dTMP + Diphosphate (R11323, EC 3.6.1.9, 3.6.1.-). Catalysed by nucleoside triphosphate diphosphatase: C813_10560; nucleoside triphosphate pyrophosphatase: C813_17920.
* dTMP <=> Thymine. dTMP + H2O <=> Thymine + 2-Deoxy-D-ribose 1-phosphate (R12956, EC 3.2.2.10). Catalysed by pyrimidine/purine-5'-nucleotide nucleosidase: C813_10640.
* Thymidine <=> dTMP. dTMP + H2O <=> Thymidine + Orthophosphate (R01569, EC 3.1.3.5, 3.1.3.89, 3.1.3.-). Catalysed by 5'-nucleotidase: C813_08305; 5'/3'-nucleotidase: C813_20160; 5'-deoxynucleotidase: C813_23110; pyrimidine 5'-nucleotidase: C813_11795; 5'-nucleotidase / UDP-sugar diphosphatase: ushA.
* 7,8-Diaminononanoate <=> 8-Amino-7-(carboxyamino)nonanoate. 7,8-Diaminononanoate + CO2 <=> 8-Amino-7-(carboxyamino)nonanoate (R12933, EC 6.3.3.3). Catalysed by dethiobiotin synthetase: C813_04230, C813_07885.
* 3-Hydroxypimeloyl-CoA <=> 3-Oxopimeloyl-CoA. 3-Hydroxypimeloyl-CoA + NAD+ <=> 3-Oxopimeloyl-CoA + NADH + H+ (R05305, EC 1.1.1.35). Catalysed by 3-hydroxyacyl-CoA dehydrogenase / enoyl-CoA hydratase / 3-hydroxybutyryl-CoA epimerase: C813_26280; 3-hydroxyacyl-CoA dehydrogenase / enoyl-CoA hydratase / 3-hydroxybutyryl-CoA epimerase / enoyl-CoA isomerase: C813_14315.
* 3-Oxopimeloyl-CoA <=> Glutaryl-CoA. 3-Oxopimeloyl-CoA + CoA <=> Glutaryl-CoA + Acetyl-CoA (R05586, EC 2.3.1.16). Catalysed by acetyl-CoA acyltransferase: fadA, fadI.
* Biotin <=> Biotinyl-5'-AMP. ATP + Biotin <=> Diphosphate + Biotinyl-5'-AMP (R01074, EC 6.3.4.15). Catalysed by BirA family transcriptional regulator, biotin operon repressor / biotin---[acetyl-CoA-carboxylase] ligase: C813_14255.
* Biotinyl-5'-AMP <=> Holo-[carboxylase]. Biotinyl-5'-AMP + Apo-[carboxylase] <=> AMP + Holo-[carboxylase] (R05145, EC 6.3.4.15). Catalysed by BirA family transcriptional regulator, biotin operon repressor / biotin---[acetyl-CoA-carboxylase] ligase: C813_14255.
* (S)-Allantoin <=> (R)(-)-Allantoin (R03925, EC 5.1.99.3). Catalysed by allantoin racemase: C813_10670.
* Allantoate <=> (S)-Ureidoglycine. Allantoate + H2O <=> (S)-Ureidoglycine + Ammonia + CO2 (R02423, EC 3.5.3.9). Catalysed by allantoate deiminase: C813_10475.
* HCO3- <=> CO2. HCO3- + H+ <=> CO2 + H2O (R10092, EC 4.2.1.1). Catalysed by carbonic anhydrase: C813_11115.
* (S)-Ureidoglycine <=> Glycine. (S)-Ureidoglycine + Glyoxylate <=> Glycine + Oxalureate (R10908, EC 2.6.1.112). Catalysed by (S)-ureidoglycine---glyoxylate transaminase: C813_10480.
* Starch <=> Dextrin. Starch <=> Dextrin + Maltose (R02112, EC 3.2.1.1). Catalysed by alpha-amylase: C813_00595, C813_16280.
* Maltodextrin <=> Maltose. Maltodextrin + H2O <=> Maltose (R11262, EC 3.2.1.1). Catalysed by alpha-amylase: C813_00595, C813_16280.
* Maltose <=> D-Glucose. Maltose + H2O <=> 2 D-Glucose (R00028, EC 3.2.1.20). Catalysed by alpha-glucosidase: C813_07600, C813_10090.
* Maltose <=> D-Glucose. Amylose + n D-Glucose <=> n Maltose (R05196, EC 2.4.1.25). Catalysed by 4-alpha-glucanotransferase: C813_25835.
* Tetrahydrobiopterin <=> 7,8-Dihydrobiopterin. Tetrahydrobiopterin + NADP+ <=> 7,8-Dihydrobiopterin + NADPH + H+ (R11765, EC 1.5.1.3). Catalysed by dihydrofolate reductase: folA.
* Naringenin <=> Naringenin 7-O-beta-D-glucoside. Naringenin 7-O-beta-D-glucoside + H2O <=> Naringenin + beta-D-Glucose (R13081, EC 3.2.1.21). Catalysed by beta-glucosidase: C813_23685.
* L-2,4-Diaminobutanoate <=> 1,3-Diaminopropane. L-2,4-Diaminobutanoate <=> 1,3-Diaminopropane + CO2 (R07650, EC 4.1.1.86). Catalysed by L-2,4-diaminobutyrate decarboxylase: C813_03660.
* (S)-4-Hydroxymandelonitrile <=> Dhurrin. Dhurrin + H2O <=> (S)-4-Hydroxymandelonitrile + beta-D-Glucose (R10035, EC 3.2.1.21). Catalysed by beta-glucosidase: C813_23685.
* Reduced FMN <=> FMN. Reduced FMN + NADP+ <=> FMN + NADPH + H+ (R05706, EC 1.5.1.38). Catalysed by FMN reductase: C813_06690.
* Reduced FMN <=> Prenylated FMNH2. Dimethylallyl phosphate + Reduced FMN <=> Prenylated FMNH2 + Orthophosphate (R11225, EC 2.5.1.129). Catalysed by flavin prenyltransferase: C813_23010.
* L-Ribulose 5-phosphate <=> L-Ribulose. ATP + L-Ribulose <=> ADP + L-Ribulose 5-phosphate (R02439, EC 2.7.1.16). Catalysed by L-ribulokinase: C813_11430.
* S-(Hydroxymethyl)glutathione <=> S-Formylglutathione. S-(Hydroxymethyl)glutathione + NAD+ <=> S-Formylglutathione + NADH + H+ (R06983, EC 1.1.1.284). Catalysed by S-(hydroxymethyl)glutathione dehydrogenase / alcohol dehydrogenase: C813_02900.
* S-Formylglutathione <=> Formate. S-Formylglutathione + H2O <=> Formate + Glutathione (R00527, EC 3.1.2.12). Catalysed by S-formylglutathione hydrolase: C813_23565.
* Molybdoenzyme molybdenum cofactor <=> Guanylyl molybdenum cofactor. Molybdoenzyme molybdenum cofactor + GTP <=> Guanylyl molybdenum cofactor + Diphosphate (R11581, EC 2.7.7.77). Catalysed by molybdenum cofactor guanylyltransferase: mobA (C813_15270).
* 5-Oxoproline <=> L-Glutamate. ATP + 5-Oxoproline + 2 H2O <=> ADP + Orthophosphate + L-Glutamate (R00251, EC 3.5.2.9). Catalysed by 5-oxoprolinase (ATP-hydrolysing) subunit A: C813_08170; 5-oxoprolinase (ATP-hydrolysing) subunit B: C813_08180; 5-oxoprolinase (ATP-hydrolysing) subunit C: C813_08175.
* Propanoate <=> Propanoyl-CoA. ATP + Propanoate + CoA <=> AMP + Diphosphate + Propanoyl-CoA (R00925, EC 6.2.1.1). Catalysed by acetyl-CoA synthetase: C813_13540.
* Propanoate <=> Propanoyl phosphate. ATP + Propanoate <=> ADP + Propanoyl phosphate (R01353, EC 2.7.2.1). Catalysed by acetate kinase: C813_23080.
* D-Galactosamine 6-phosphate <=> D-Tagatose 6-phosphate. D-Galactosamine 6-phosphate + H2O <=> D-Tagatose 6-phosphate + Ammonia (R08365, EC 3.5.99.-). Catalysed by D-galactosamine 6-phosphate deaminase/isomerase: C813_18415.
* D-Tagatose 6-phosphate <=> D-Tagatose 1,6-bisphosphate. D-Tagatose 6-phosphate + ATP <=> D-Tagatose 1,6-bisphosphate + ADP (R03236, EC 2.7.1.11). Catalysed by 6-phosphofructokinase 1: C813_14940; 6-phosphofructokinase 2: C813_04950.
* D-Tagatose 1,6-bisphosphate <=> D-Glyceraldehyde 3-phosphate. D-Tagatose 1,6-bisphosphate <=> Glycerone phosphate + D-Glyceraldehyde 3-phosphate (R01069, EC 4.1.2.40). Catalysed by tagatose 1,6-diphosphate aldolase GatY/KbaY: C813_18410; D-tagatose-1,6-bisphosphate aldolase subunit GatZ/KbaZ: C813_18425.
* D-Tagatose 6-phosphate <=> D-Tagatose 1,6-bisphosphate. CTP + D-Tagatose 6-phosphate <=> CDP + D-Tagatose 1,6-bisphosphate (R03237, EC 2.7.1.11). Catalysed by 6-phosphofructokinase 1: C813_14940; 6-phosphofructokinase 2: C813_04950.
* D-Tagatose 6-phosphate <=> D-Tagatose 1,6-bisphosphate. UTP + D-Tagatose 6-phosphate <=> UDP + D-Tagatose 1,6-bisphosphate (R03238, EC 2.7.1.11). Catalysed by 6-phosphofructokinase 1: C813_14940; 6-phosphofructokinase 2: C813_04950.
* D-Tagatose 6-phosphate <=> D-Tagatose 1,6-bisphosphate. ITP + D-Tagatose 6-phosphate <=> IDP + D-Tagatose 1,6-bisphosphate (R03239, EC 2.7.1.11). Catalysed by 6-phosphofructokinase 1: C813_14940; 6-phosphofructokinase 2: C813_04950.
* myo-Inositol 4-phosphate <=> myo-Inositol. myo-Inositol 4-phosphate + H2O <=> myo-Inositol + Orthophosphate (R01186, EC 3.1.3.25). Catalysed by myo-inositol-1(or 4)-monophosphatase: C813_13665, C813_21930.
* Glycerone <=> Glycerol. Glycerol + NAD+ <=> Glycerone + NADH + H+ (R01034, EC 1.1.1.6). Catalysed by glycerol dehydrogenase: gldA (C813_14810).
* Agmatine <=> N-Carbamoylputrescine. Agmatine + H2O <=> N-Carbamoylputrescine + Ammonia (R01416, EC 3.5.3.12). Catalysed by agmatine deiminase: C813_16640.
* N-Carbamoylputrescine <=> Putrescine. N-Carbamoylputrescine + H2O <=> Putrescine + CO2 + Ammonia (R01152, EC 3.5.1.53). Catalysed by N-carbamoylputrescine amidase: C813_16645.
* 4-Aminobutyraldehyde <=> 4-Aminobutanoate. 4-Aminobutyraldehyde + NADP+ + H2O <=> 4-Aminobutanoate + NADPH + H+ (R01986, EC 1.2.1.3). Catalysed by aldehyde dehydrogenase (NAD+): C813_03930.
* 4-Aminobutyraldehyde <=> 4-Aminobutanoate. 4-Aminobutyraldehyde + NAD+ + H2O <=> 4-Aminobutanoate + NADH + H+ (R02549, EC 1.2.1.19, 1.2.1.3). Catalysed by aldehyde dehydrogenase (NAD+): C813_03930; aminobutyraldehyde dehydrogenase: C813_03135.
* Putrescine <=> N-Acetylputrescine. Acetyl-CoA + Putrescine <=> CoA + N-Acetylputrescine (R01154, EC 2.3.1.57). Catalysed by diamine N-acetyltransferase: C813_04175.
* Putrescine <=> 4-Aminobutyraldehyde. Putrescine + 2-Oxoglutarate <=> 4-Aminobutyraldehyde + L-Glutamate (R01155, EC 2.6.1.82). Catalysed by putrescine aminotransferase: C813_18620.
* 3,4-Dihydroxymandelaldehyde <=> 3,4-Dihydroxyphenylethyleneglycol. 3,4-Dihydroxyphenylethyleneglycol + NAD+ <=> 3,4-Dihydroxymandelaldehyde + NADH + H+ (R04880, EC 1.1.1.1). Catalysed by alcohol dehydrogenase: C813_15035; S-(hydroxymethyl)glutathione dehydrogenase / alcohol dehydrogenase: C813_02900; acetaldehyde dehydrogenase / alcohol dehydrogenase: C813_02295; alcohol dehydrogenase, propanol-preferring: C813_01690, C813_03430.
* Creatinine <=> N-Methylhydantoin. Creatinine + H2O <=> N-Methylhydantoin + Ammonia (R02922, EC 3.5.4.21). Catalysed by cytosine/creatinine deaminase: C813_17320.
* L-Glutamate 5-semialdehyde <=> L-Glutamate. L-Glutamate 5-semialdehyde + NAD+ + H2O <=> L-Glutamate + NADH + H+ (R00245, EC 1.2.1.88). Catalysed by RHH-type transcriptional regulator, proline utilization regulon repressor / proline dehydrogenase / delta 1-pyrroline-5-carboxylate dehydrogenase: putA.
* 3'-Phosphoadenylyl sulfate <=> Adenylyl sulfate. 3'-Phosphoadenylyl sulfate + H2O <=> Adenylyl sulfate + Orthophosphate (R00508, EC 3.1.3.7). Catalysed by 3'(2'), 5'-bisphosphate nucleotidase: C813_12740.
* D-Galactose <=> D-Tagatose (R13545, EC 5.3.1.4). Catalysed by L-arabinose isomerase: C813_11435.
* Lactose <=> alpha-D-Glucose + D-Galactose. Lactose + H2O <=> alpha-D-Glucose + D-Galactose (R01678, EC 3.2.1.23). Catalysed by beta-galactosidase: lacZ (C813_09670).
* Raffinose <=> Melibiose. Raffinose + H2O <=> Melibiose + D-Fructose (R02410, EC 3.2.1.26). Catalysed by beta-fructofuranosidase: C813_20350, C813_20360, C813_21115.
* Stachyose <=> D-Gal alpha 1->6D-Gal alpha 1->6D-Glucose. Stachyose + H2O <=> D-Gal alpha 1->6D-Gal alpha 1->6D-Glucose + D-Fructose (R03635, EC 3.2.1.26). Catalysed by beta-fructofuranosidase: C813_20350, C813_20360, C813_21115.
* sn-Glycerol 3-phosphate <=> Glycerone phosphate. sn-Glycerol 3-phosphate + NAD+ <=> Glycerone phosphate + NADH + H+ (R00842, EC 1.1.1.94). Catalysed by glycerol-3-phosphate dehydrogenase (NAD(P)+): C813_16190.
* sn-Glycerol 3-phosphate <=> Glycerone phosphate. sn-Glycerol 3-phosphate + NADP+ <=> Glycerone phosphate + NADPH + H+ (R00844, EC 1.1.1.94). Catalysed by glycerol-3-phosphate dehydrogenase (NAD(P)+): C813_16190.
* sn-Glycerol 3-phosphate <=> Glycerol. ATP + Glycerol <=> ADP + sn-Glycerol 3-phosphate (R00847, EC 2.7.1.30). Catalysed by glycerol kinase: C813_14895.
* sn-Glycerol 3-phosphate <=> Glycerone phosphate. sn-Glycerol 3-phosphate + FAD <=> Glycerone phosphate + FADH2 (R00848, EC 1.1.5.3). Catalysed by glycerol-3-phosphate dehydrogenase: C813_17095.
* sn-Glycerol 3-phosphate <=> 1-Acyl-sn-glycerol 3-phosphate. Acyl phosphate + sn-Glycerol 3-phosphate <=> 1-Acyl-sn-glycerol 3-phosphate + Orthophosphate (R12241, EC 2.3.1.275). Catalysed by acyl phosphate:glycerol-3-phosphate acyltransferase: C813_18710.
* 1-Organyl-2-lyso-sn-glycero-3-phosphocholine <=> 1-Radyl-2-acyl-sn-glycero-3-phosphocholine. 1-Radyl-2-acyl-sn-glycero-3-phosphocholine + H2O <=> 1-Organyl-2-lyso-sn-glycero-3-phosphocholine + Carboxylate (R07387, EC 3.1.1.4). Catalysed by phospholipase A1/A2: C813_14435.
* 1,2-Diacyl-sn-glycerol <=> Phosphatidate. ATP + 1,2-Diacyl-sn-glycerol <=> ADP + Phosphatidate (R02240, EC 2.7.1.107). Catalysed by diacylglycerol kinase (ATP): C813_01930, C813_13835.
* N-Acetyl-D-glucosamine 6-phosphate <=> D-Glucosamine 6-phosphate. N-Acetyl-D-glucosamine 6-phosphate + H2O <=> D-Glucosamine 6-phosphate + Acetate (R02059, EC 3.5.1.25). Catalysed by N-acetylglucosamine-6-phosphate deacetylase: C813_08295.
* N-Acetyl-D-glucosamine 6-phosphate <=> N-Acetylmuramic acid 6-phosphate. (R)-Lactate + N-Acetyl-D-glucosamine 6-phosphate <=> N-Acetylmuramic acid 6-phosphate + H2O (R08555, EC 4.2.1.126). Catalysed by N-acetylmuramic acid 6-phosphate etherase: C813_01670, C813_12075.
* 3-(Methylthio)propanoate <=> 1,2-Dihydroxy-5-(methylthio)pent-1-en-3-one. 1,2-Dihydroxy-5-(methylthio)pent-1-en-3-one + Oxygen <=> 3-(Methylthio)propanoate + Formate + CO (R07363, EC 1.13.11.53). Catalysed by 1,2-dihydroxy-3-keto-5-methylthiopentene dioxygenase: C813_08610.
* Phytic acid <=> Inositol 1,2,3,5,6-pentakisphosphate. Phytic acid + H2O <=> Inositol 1,2,3,5,6-pentakisphosphate + Orthophosphate (R03372, EC 3.1.3.26). Catalysed by 4-phytase / acid phosphatase: C813_02725.
* Globotriaosylceramide <=> Globoside. H2O + Globoside <=> N-Acetyl-D-galactosamine + Globotriaosylceramide (R05963, EC 3.2.1.52). Catalysed by hexosaminidase: C813_08265, C813_12500.
* GM3 <=> GM2. GM2 + H2O <=> GM3 + N-Acetyl-D-galactosamine (R06004, EC 3.2.1.52). Catalysed by hexosaminidase: C813_08265, C813_12500.
* Pectate <=> D-Galacturonate. Pectate + H2O <=> D-Galacturonate + Pectate (R01982, EC 3.2.1.15). Catalysed by polygalacturonase: C813_06280.
* Pectate <=> 4-(4-Deoxy-alpha-D-gluc-4-enuronosyl)-D-galacturonate. Pectate <=> 4-(4-Deoxy-alpha-D-gluc-4-enuronosyl)-D-galacturonate + Pectate (R02361, EC 4.2.2.2, 4.2.2.9). Catalysed by pectate lyase: C813_09120; pectate disaccharide-lyase: C813_15435.
* 4-(4-Deoxy-alpha-D-gluc-4-enuronosyl)-D-galacturonate <=> 5-Dehydro-4-deoxy-D-glucuronate. 4-(4-Deoxy-alpha-D-gluc-4-enuronosyl)-D-galacturonate <=> 2 5-Dehydro-4-deoxy-D-glucuronate (R04382, EC 4.2.2.6). Catalysed by oligogalacturonide lyase: C813_19860, C813_19880.
* 5-Dehydro-4-deoxy-D-glucuronate <=> (4S)-4,6-Dihydroxy-2,5-dioxohexanoate (R04383, EC 5.3.1.17). Catalysed by 4-deoxy-L-threo-5-hexosulose-uronate ketol-isomerase: C813_19865.
* Digalacturonate <=> 4-Deoxy-L-threo-hex-4-enopyranuronate. Digalacturonate <=> 4-Deoxy-L-threo-hex-4-enopyranuronate + D-Galacturonate (R13198, EC 4.2.2.6). Catalysed by oligogalacturonide lyase: C813_19860, C813_19880.
* 4-Deoxy-L-threo-hex-4-enopyranuronate <=> 5-Dehydro-4-deoxy-D-glucuronate (R13196, EC 4.2.99.25). Catalysed by unsaturated pyranuronate lyase: C813_19905.
* Ethanolamine <=> Acetaldehyde. Ethanolamine <=> Acetaldehyde + Ammonia (R00749, EC 4.3.1.7). Catalysed by ethanolamine ammonia-lyase large subunit: C813_10255; ethanolamine ammonia-lyase small subunit: C813_10260.
* CDP-diacylglycerol <=> Phosphatidylglycerophosphate. CDP-diacylglycerol + sn-Glycerol 3-phosphate <=> CMP + Phosphatidylglycerophosphate (R01801, EC 2.7.8.5). Catalysed by CDP-diacylglycerol---glycerol-3-phosphate 3-phosphatidyltransferase: C813_00715.
* Cardiolipin <=> Phosphatidylglycerol. 2 Phosphatidylglycerol <=> Cardiolipin + Glycerol (R07390, EC 2.7.8.-). Catalysed by cardiolipin synthase A/B: C813_02335.
* D-Glucose 6-phosphate <=> D-Glucose. ATP + D-Glucose <=> ADP + D-Glucose 6-phosphate (R00299, EC 2.7.1.2). Catalysed by glucokinase: C813_22770.
* D-Glucose 6-phosphate <=> D-Fructose 6-phosphate (R00771, EC 5.3.1.9). Catalysed by glucose-6-phosphate isomerase: C813_13920.
* Lactosylceramide <=> Glucosylceramide. Lactosylceramide + H2O <=> Glucosylceramide + D-Galactose (R03355, EC 3.2.1.23). Catalysed by beta-galactosidase: lacZ.
* Lactosylceramide sulfate <=> Gangliotriaosylceramide-II3 sulfate. Gangliotriaosylceramide-II3 sulfate + H2O <=> Lactosylceramide sulfate + N-Acetyl-D-galactosamine (R12963, EC 3.2.1.52). Catalysed by hexosaminidase: C813_08265, C813_12500.
* Glutathione <=> Cys-Gly. Glutathione + H2O <=> Cys-Gly + L-Glutamate (R00494, EC 3.4.19.13). Catalysed by gamma-glutamyltranspeptidase / glutathione hydrolase: C813_10440, C813_17025.
* Cys-Gly <=> Glycine + L-Cysteine. Cys-Gly + H2O <=> L-Cysteine + Glycine (R00899, EC 3.4.11.1, 3.4.11.2, 3.4.11.23, 3.4.13.-). Catalysed by leucyl aminopeptidase: C813_12410; aminopeptidase N: C813_06715; dipeptidase D: C813_10405; PepB aminopeptidase: C813_21980.
* Glutathione <=> (5-L-Glutamyl)-L-amino acid. Glutathione + L-Amino acid <=> Cys-Gly + (5-L-Glutamyl)-L-amino acid (R01262, EC 2.3.2.2). Catalysed by gamma-glutamyltranspeptidase / glutathione hydrolase: C813_10440, C813_17025.
* Glutathione <=> R-S-Glutathione. RX + Glutathione <=> Halide + R-S-Glutathione (R03522, EC 2.5.1.18). Catalysed by glutathione S-transferase: C813_07430, C813_07475, C813_13595, C813_23060, C813_24645.
* R-S-Glutathione <=> R-S-Cysteinylglycine. R-S-Glutathione + H2O <=> R-S-Cysteinylglycine + L-Glutamate (R03916, EC 2.3.2.2). Catalysed by gamma-glutamyltranspeptidase / glutathione hydrolase: C813_10440, C813_17025.
* R-S-Cysteinylglycine <=> S-Substituted L-cysteine. R-S-Cysteinylglycine + H2O <=> S-Substituted L-cysteine + Glycine (R04951, EC 3.4.11.1, 3.4.11.2, 3.4.11.23, 3.4.13.-). Catalysed by leucyl aminopeptidase: C813_12410; aminopeptidase N: C813_06715; dipeptidase D: C813_10405; PepB aminopeptidase: C813_21980.
* Glutathione disulfide <=> Glutathione. 2 Glutathione + NADP+ <=> Glutathione disulfide + NADPH + H+ (R00115, EC 1.8.1.7). Catalysed by glutathione reductase (NADPH): C813_16665.
* Glutathione <=> 5-Oxoproline + Cys-Gly. Glutathione <=> Cys-Gly + 5-Oxoproline (R11861, EC 4.3.2.7). Catalysed by glutathione-specific gamma-glutamylcyclotransferase: C813_02175.
* Glutathione disulfide <=> Glutathione. Hydrogen peroxide + 2 Glutathione <=> Glutathione disulfide + 2 H2O (R00274, EC 1.11.1.9). Catalysed by glutathione peroxidase: C813_04885.
* Pyridoxal <=> Pyridoxal phosphate. Pyridoxal phosphate + H2O <=> Pyridoxal + Orthophosphate (R00173, EC 3.1.3.74). Catalysed by pyridoxal phosphatase: C813_07925; sugar-phosphatase / pyridoxal phosphatase: C813_14410.
* 4-Hydroxy-2-oxoglutarate <=> Glyoxylate. 4-Hydroxy-2-oxoglutarate <=> Pyruvate + Glyoxylate (R00470, EC 4.1.3.42). Catalysed by 2-dehydro-3-deoxyphosphogluconate aldolase / (4S)-4-hydroxy-2-oxoglutarate aldolase: C813_01070.
* L-Asparagine <=> L-Aspartate. ATP + L-Aspartate + Ammonia <=> AMP + Diphosphate + L-Asparagine (R00483, EC 6.3.1.1). Catalysed by aspartate--ammonia ligase: C813_15355.
* L-Asparagine <=> L-Aspartate. L-Asparagine + H2O <=> L-Aspartate + Ammonia (R00485, EC 3.5.1.1). Catalysed by L-asparaginase: C813_05105; L-asparaginase / beta-aspartyl-peptidase: C813_07550.
* L-Asparagine <=> L-Aspartate. ATP + L-Aspartate + L-Glutamine + H2O <=> AMP + Diphosphate + L-Asparagine + L-Glutamate (R00578, EC 6.3.5.4). Catalysed by asparagine synthase (glutamine-hydrolysing): asnB (C813_08310).
* ITP <=> IDP. ITP + H2O <=> IDP + Orthophosphate (R00719, EC 3.6.1.73). Catalysed by inosine/xanthosine triphosphatase: C813_11690.
* ITP <=> IMP. ITP + H2O <=> IMP + Diphosphate (R00720, EC 3.6.1.66). Catalysed by XTP/dITP diphosphohydrolase: C813_19425; nucleoside triphosphate diphosphatase: C813_10560.
* ITP <=> IDP. ATP + IDP <=> ADP + ITP (R00722, EC 2.7.4.6). Catalysed by nucleoside-diphosphate kinase: C813_22030.
* Ethanol <=> Acetaldehyde. Ethanol + NADP+ <=> Acetaldehyde + NADPH + H+ (R00746, EC 1.1.1.2). Catalysed by alcohol/geraniol dehydrogenase (NADP+): C813_12385.
* Ethanol <=> Acetaldehyde. Ethanol + NAD+ <=> Acetaldehyde + NADH + H+ (R00754, EC 1.1.1.1). Catalysed by alcohol dehydrogenase: C813_15035; S-(hydroxymethyl)glutathione dehydrogenase / alcohol dehydrogenase: C813_02900; acetaldehyde dehydrogenase / alcohol dehydrogenase: C813_02295; alcohol dehydrogenase, propanol-preferring: C813_01690, C813_03430.
* Maltose 6'-phosphate <=> D-Glucose 6-phosphate. H2O + Maltose 6'-phosphate <=> D-Glucose + D-Glucose 6-phosphate (R00838, EC 3.2.1.122). Catalysed by maltose-6'-phosphate glucosidase: C813_15605, C813_22005.
* D-Ribose <=> D-Ribose 5-phosphate. ATP + D-Ribose <=> ADP + D-Ribose 5-phosphate (R01051, EC 2.7.1.15). Catalysed by ribokinase: C813_15315.
* ADP-ribose <=> D-Ribose 5-phosphate. ADP-ribose + H2O <=> AMP + D-Ribose 5-phosphate (R01054, EC 3.6.1.13, 3.6.1.-). Catalysed by ADP-ribose diphosphatase: C813_18815; ADP compounds hydrolase: C813_17230.
* Butanal <=> Butanoyl-CoA. Butanal + CoA + NAD+ <=> Butanoyl-CoA + NADH + H+ (R01172, EC 1.2.1.10). Catalysed by acetaldehyde dehydrogenase / alcohol dehydrogenase: C813_02295.
* Butanoylphosphate <=> Butanoyl-CoA. Butanoyl-CoA + Orthophosphate <=> CoA + Butanoylphosphate (R01174, EC 2.3.1.19). Catalysed by phosphate butyryltransferase: C813_04380.
* 2-Oxosuccinamate <=> Oxaloacetate. 2-Oxosuccinamate + H2O <=> Oxaloacetate + Ammonia (R00348, EC 3.5.1.3). Catalysed by omega-amidase: C813_25250.
* Acyl-[acyl-carrier protein] <=> trans-2,3-Dehydroacyl-[acyl-carrier protein]. Acyl-[acyl-carrier protein] + NADP+ <=> trans-2,3-Dehydroacyl-[acyl-carrier protein] + NADPH + H+ (R01404, EC 1.3.1.10). Catalysed by enoyl-[acyl-carrier protein] reductase I: C813_02550.
* 5-Methylcytosine <=> Thymine. 5-Methylcytosine + H2O <=> Thymine + Ammonia (R01411, EC 3.5.4.1). Catalysed by cytosine/creatinine deaminase: C813_17320.
* 2-Dehydro-3-deoxy-D-xylonate <=> Pyruvate. 2-Dehydro-3-deoxy-D-xylonate <=> Pyruvate + Glycolaldehyde (R01782, EC 4.1.2.28). Catalysed by 2-dehydro-3-deoxy-D-pentonate aldolase: C813_14970.
* D-Xylose <=> D-Xylulose (R01432, EC 5.3.1.5). Catalysed by xylose isomerase: C813_25780.
* Cob(I)alamin <=> Cobamide coenzyme. ATP + Cob(I)alamin <=> Triphosphate + Cobamide coenzyme (R01492, EC 2.5.1.17). Catalysed by cob(I)alamin adenosyltransferase: C813_02435.
* Deoxycytidine <=> dCMP. dCMP + H2O <=> Deoxycytidine + Orthophosphate (R01664, EC 3.1.3.5, 3.1.3.89, 3.1.3.-). Catalysed by 5'-nucleotidase: C813_08305; 5'/3'-nucleotidase: C813_20160; 5'-deoxynucleotidase: C813_23110; pyrimidine 5'-nucleotidase: C813_11795; 5'-nucleotidase / UDP-sugar diphosphatase: ushA.
* Butanoylphosphate <=> Butanoic acid. ATP + Butanoic acid <=> ADP + Butanoylphosphate (R01688, EC 2.7.2.7). Catalysed by butyrate kinase: C813_04385.
* Pyridoxal <=> Pyridoxine. Pyridoxine + NADP+ <=> Pyridoxal + NADPH + H+ (R01708, EC 1.1.1.65). Catalysed by pyridoxine 4-dehydrogenase: C813_26125.
* Pyridoxal <=> Pyridoxamine. Pyridoxamine + H2O + Oxygen <=> Pyridoxal + Ammonia + Hydrogen peroxide (R01710, EC 1.4.3.5). Catalysed by pyridoxamine 5'-phosphate oxidase: C813_04575.
* Pyridoxal <=> Pyridoxine. Pyridoxine + Oxygen <=> Pyridoxal + Hydrogen peroxide (R01711, EC 1.4.3.5). Catalysed by pyridoxamine 5'-phosphate oxidase: C813_04575.
* (R)-S-Lactoylglutathione <=> (R)-Lactate. (R)-S-Lactoylglutathione + H2O <=> Glutathione + (R)-Lactate (R01736, EC 3.1.2.6). Catalysed by hydroxyacylglutathione hydrolase: C813_06740, C813_10710.
